Rectum.out.p_ctg.gfa.seq.fa.len.circular.fa.179 (ParkinsonLab/ChickenGIT_modeling): CMP-legionaminate biosynthesis I
Organism: an organism or community that the file does not name
3 reactions and 2 genes.

1. L-glutamine:D-fructose-6-phosphate isomerase (deaminating), EC 2.6.1.16, 5.3.1.19
   L-Glutamine + D-fructose-6-phosphate <=> L-Glutamate + D-Glucosamine phosphate  (cytosol)
   Genes: Rectum_out_p_ctg_gfa_seq_fa_len_circular_250620_252458

2. L-glutamine:D-fructose-6-phosphate isomerase (deaminating), EC 2.6.1.16, 5.3.1.19
   L-Glutamine + 6-O-phosphonato-beta-D-fructofuranose <=> L-Glutamate + D-Glucosamine phosphate  (cytosol)
   Genes: Rectum_out_p_ctg_gfa_seq_fa_len_circular_250620_252458

3. D-Glucosamine 1-phosphate 1,6-phosphomutase, EC 5.4.2.10
   D-Glucosamine1-phosphate <=> D-Glucosamine phosphate  (cytosol)
   Genes: Rectum_out_p_ctg_gfa_seq_fa_len_circular_1708226_1706934